AGORA2 Bacillus cereus MC67: Histidine metabolism
Organism: Bacillus cereus MC67
19 reactions and 34 genes.

- Hydrogen peroxide + Hydantoin-5-propionate <-> 4-Imidazolone-5-propanoate + H2O + O2 in the cytosol. 4-imidazolone-5-propanoate:oxygen oxidoreductase, encoded by WP_002160930.1.
- 4-Imidazolone-5-propanoate + H2O -> N-Formimidoyl-L-glutamate + H+ in the cytosol. Imidazolonepropionase (EC 3.5.2.7), encoded by (WP_002111179.1 or II3_RS20150) or (WP_002113337.1 or II3_RS10190).
- N-Formimidoyl-L-glutamate + H2O + H+ -> Formamide + L-glutamate in the cytosol. formimidoylglutamase (EC 3.5.3.8), encoded by II3_RS20155 or II3_RS09485.
- 2-Oxoglutarate + L-Histidinol phosphate <-> L-glutamate + 3-(Imidazol-4-yl)-2-oxopropyl phosphate in the cytosol. Histidinol-phosphate aminotransferase (EC 2.6.1.9), encoded by 1053219.3.4729_9.peg or 1053219.3.838_9.peg.
- ATP + 5-Phospho-alpha-D-ribose 1-diphosphate -> Diphosphate + 1-(5-Phosphoribosyl)-ATP in the cytosol. ATP phosphoribosyltransferase (EC 2.4.2.17), encoded by 1053219.3.954_1.peg or 1053219.3.955_2.peg.
- H2O + 1-(5-Phosphoribosyl)-ATP -> H+ + Diphosphate + 1-(5-Phosphoribosyl)-AMP in the cytosol. phosphoribosyl-ATP pyrophosphatase (EC 3.6.1.31), encoded by 1053219.3.947_4.peg.
- H2O + 1-(5-Phosphoribosyl)-AMP -> 1-(5-Phosphoribosyl)-5-[(5-phosphoribosylamino)methylideneamino]imidazole-4-carboxamide in the cytosol. phosphoribosyl-AMP cyclohydrolase (EC 3.5.4.19), encoded by 1053219.3.948_5.peg.
- 1-(5-Phosphoribosyl)-5-[(5-phosphoribosylamino)methylideneamino]imidazole-4-carboxamide <-> 5-[(5-phospho-1-deoxyribulos-1-ylamino)methylideneamino]-1-(5-phosphoribosyl)imidazole-4-carboxamide in the cytosol. 1-(5-phosphoribosyl)-5-[(5-phosphoribosylamino)methylideneamino)imidazole-4-carboxamide isomerase (EC 5.3.1.16), encoded by 1053219.3.950_6.peg.
- L-glutamine + 5-[(5-phospho-1-deoxyribulos-1-ylamino)methylideneamino]-1-(5-phosphoribosyl)imidazole-4-carboxamide -> 5-Amino-1-(5-Phospho-D-ribosyl)imidazole-4-carboxamide + D-erythro-1-(Imidazol-4-yl)glycerol 3-phosphate + L-glutamate + H+ in the cytosol. Imidazole-glycerol-3-phosphate synthase (EC 2.4.2.-), encoded by 1053219.3.951_7.peg.
- D-erythro-1-(Imidazol-4-yl)glycerol 3-phosphate -> H2O + 3-(Imidazol-4-yl)-2-oxopropyl phosphate in the cytosol. imidazoleglycerol-phosphate dehydratase (EC 4.2.1.19), encoded by 1053219.3.952_8.peg.
- H2O + L-Histidinol phosphate -> L-Histidinol + phosphate in the cytosol. histidinol-phosphatase (EC 3.1.3.15), encoded by 1053219.3.227_14.peg or 1053219.3.946_11.peg.
- H2O + L-Histidinol + 2 NAD+ -> 3 H+ + L-histidine + 2 NADH in the cytosol. histidinol dehydrogenase (EC 1.1.1.23), encoded by 1053219.3.953_15.peg.
- L-histidine -> Ammonium + Urocanate in the cytosol. Histidase (EC 4.3.1.3), encoded by II3_RS20140 or WP_002160892.1.
- H2O + Urocanate -> 4-Imidazolone-5-propanoate in the cytosol. Urocanase (EC 4.2.1.49), encoded by WP_002111180.1 or II3_RS20145.
- L-Histidinol + NAD+ <-> H+ + L-Histidinal + NADH in the cytosol. L-histidinol:NAD+ oxidoreductase, encoded by (II3_RS04495 or WP_002158768.1 or WP_002158671.1) or (WP_002158768.1 or WP_002158671.1 or II3_RS04495).
- H2O + L-Histidinal + NAD+ -> 2 H+ + L-histidine + NADH in the cytosol. L-histidinal:NAD+ oxidoreductase, encoded by (WP_002158768.1 or II3_RS04495 or WP_002158671.1) or (II3_RS04495 or WP_002158768.1 or WP_002158671.1).
- H2O + imidazole-4-acetaldehyde + NAD+ -> 2 H+ + imidazol-4-ylacetate + NADH in the cytosol. Imidazole Acetaldeyde Dehydrogenase (EC 1.2.1.3), encoded by WP_002157974.1 or WP_002158772.1 or II3_RS05120 or II3_RS20540 or II3_RS20870 or WP_002159097.1.
- H2O + Indole-3-acetamide -> indole-3-acetate + Ammonium in the cytosol. iad[c] amidohydrolase (EC 3.5.1.4), encoded by II3_RS18075.
- H2O + N-Formyl-L-aspartate <-> L-aspartate + Formate in the cytosol. N-Formyl-L-aspartate amidohydrolase, encoded by II3_RS00935.

Genes: WP_002160930.1, 1053219.3.954_1.peg, 1053219.3.955_2.peg, II3_RS20155, II3_RS09485, II3_RS20140, WP_002160892.1, 1053219.3.953_15.peg, II3_RS04495, WP_002158768.1, WP_002158671.1, 1053219.3.227_14.peg, 1053219.3.946_11.peg, 1053219.3.4729_9.peg, 1053219.3.838_9.peg, 1053219.3.951_7.peg, 1053219.3.952_8.peg, WP_002157974.1, WP_002158772.1, II3_RS05120, II3_RS20540, II3_RS20870, WP_002159097.1, II3_RS18075, WP_002111179.1, II3_RS20150, WP_002113337.1, II3_RS10190, II3_RS00935, 1053219.3.948_5.peg, 1053219.3.947_4.peg, 1053219.3.950_6.peg, WP_002111180.1, II3_RS20145